Path2Models BMID000000140523: Carbon fixation in photosynthetic organisms
Organism: Corynebacterium diphtheriae (strain ATCC 27012 / C7 (beta))
19 reactions and 28 genes.
The model assigns no subsystems; reactions are grouped by the KEGG pathway of their KEGG reaction, so a group may be only a fragment of its pathway. Arrows are two-way because the pipeline did not curate directions.

reaction | equation | compartment | EC | gene rule | PMID
MNXR2184_i: D-fructose-1,6-bisphosphate D-glyceraldehyde-3-phosphate-lyase (glycerone-phosphate-forming) | D-fructofuranose 1,6-bisphosphate(4-) <-> D-glyceraldehyde 3-phosphate + glycerone phosphate | intracellular | 4.1.2.13 | CDC7B_2068 or MetaCyc_GHGE_2123_MONOMER | -
MNXR2549_i: D-glyceraldehyde-3-phosphate:NAD+ oxidoreductase (phosphorylating) | H(+) + NADH(2-) + 3-phosphonato-D-glyceroyl phosphate(4-) <-> D-glyceraldehyde 3-phosphate + NAD(+) + phosphate | intracellular | 1.2.1.12, 1.2.1.13, 1.2.1.59 | CDC7B_0808 or CDC7B_1304 | -
MNXR5115_i: D-glyceraldehyde-3-phosphate aldose-ketose-isomerase | glycerone phosphate <-> D-glyceraldehyde 3-phosphate | intracellular | 5.3.1.1 | CDC7B_1302 or MetaCyc_GHGE_1338_MONOMER | -
MNXR56324_i: Sedoheptulose-7-phosphate:D-glyceraldehyde-3-phosphate glycolaldehyde transferase | sedoheptulose 7-phosphate(2-) + D-glyceraldehyde 3-phosphate <-> D-xylulose 5-phosphate(2-) + D-ribose 5-phosphate | intracellular | 2.2.1.1 | CDC7B_1296 or MetaCyc_GHGE_1332_MONOMER | -
MNXR55894_i: D-ribose-5-phosphate aldose-ketose-isomerase | D-ribulose 5-phosphate(2-) <-> D-ribose 5-phosphate | intracellular | 5.3.1.20, 5.3.1.6 | CDC7B_1778 or MetaCyc_GHGE_1822_MONOMER | -
MNXR4653_i: D-Ribulose-5-phosphate 3-epimerase | D-xylulose 5-phosphate(2-) <-> D-ribulose 5-phosphate(2-) | intracellular | 5.1.3.1 | CDC7B_1314 or MetaCyc_GHGE_1350_MONOMER | -
MNXR35646_i: D-Fructose 6-phosphate:D-glyceraldehyde-3-phosphate glycolaldehyde transferase | D-xylulose 5-phosphate(2-) + D-erythrose 4-phosphate(2-) <-> D-glyceraldehyde 3-phosphate + beta-D-fructofuranose 6-phosphate(2-) | intracellular | 2.2.1.1 | CDC7B_1296 or MetaCyc_GHGE_1332_MONOMER | -
MNXR2550_i: D-glyceraldehyde-3-phosphate:NADP+ oxidoreductase (phosphorylating) | H(+) + 3-phosphonato-D-glyceroyl phosphate(4-) + NADPH <-> NADP(+) + D-glyceraldehyde 3-phosphate + phosphate | intracellular | 1.2.1.13, 1.2.1.59 | CDC7B_0808 or CDC7B_1304 or MetaCyc_GHGE_830_MONOMER or MetaCyc_GHGE_1340_MONOMER | -
MNXR3468_i: (S)-malate:NADP+ oxidoreductase | H(+) + oxaloacetate + NADPH <-> NADP(+) + (S)-malate | intracellular | 1.1.1.299, 1.1.1.82 | CDC7B_1769 or MetaCyc_GHGE_1811_MONOMER | -
MNXR3464_i: (S)-malate:NAD+ oxidoreductase | H(+) + NADH(2-) + oxaloacetate <-> NAD(+) + (S)-malate | intracellular | 1.1.1.299, 1.1.1.37, 1.1.1.38 | CDC7B_1769 | -
MNXR3470_i: (S)-malate:NAD+ oxidoreductase (decarboxylating) | NAD(+) + (S)-malate <-> NADH(2-) + CO(2) + pyruvate | intracellular | 1.1.1.38, 1.1.1.39, 1.1.1.40, 4.1.1.3 | MetaCyc_GHGE_1811_MONOMER | -
MNXR4381_i: phosphate:oxaloacetate carboxy-lyase (adding phosphate;phosphoenolpyruvate-forming) | H(+) + oxaloacetate + phosphate <-> CO(2) + H2O + phosphoenolpyruvate | intracellular | 4.1.1.31 | CDC7B_1044 or CDC7B_2157 | -
MNXR4383_i: ATP:oxaloacetate carboxy-lyase (transphosphorylating;phosphoenolpyruvate-forming) | CO(2) + ADP + phosphoenolpyruvate <-> ATP + oxaloacetate | intracellular | 4.1.1.49 | CDC7B_1044 or CDC7B_2157 or MetaCyc_GHGE_1072_MONOMER or MetaCyc_GHGE_2216_MONOMER | -
MNXR32641_i: L-Aspartate:2-oxoglutarate aminotransferase | oxaloacetate + L-glutamate <-> 2-oxoglutarate + L-aspartate(1-) | intracellular | 2.6.1.1 | CDC7B_2123 or MetaCyc_GHGE_218_MONOMER | -
MNXR32635_i: L-Alanine:2-oxoglutarate aminotransferase | pyruvate + L-glutamate <-> 2-oxoglutarate + L-alanine zwitterion | intracellular | 2.6.1.2 | CDC7B_2123 or MetaCyc_GHGE_2181_MONOMER | -
MNXR3471_i: (S)-Malate:NADP+ oxidoreductase(oxaloacetate-decarboxylating) | CO(2) + pyruvate + NADPH <-> NADP(+) + (S)-malate | intracellular | 1.1.1.38, 1.1.1.39, 1.1.1.40, 4.1.1.3 | MetaCyc_GHGE_1811_MONOMER | -
MNXR39683_i: D-Fructose-1,6-bisphosphate 1-phosphohydrolase | H2O + D-fructofuranose 1,6-bisphosphate(4-) <-> beta-D-fructofuranose 6-phosphate(2-) + phosphate | intracellular | 3.1.3.11 | CDC7B_0854 or CDC7B_1008 or MetaCyc_GHGE_878_MONOMER | -
MNXR2186_i: Sedoheptulose 1,7-bisphosphate D-glyceraldehyde-3-phosphate-lyase | D-erythrose 4-phosphate(2-) + glycerone phosphate <-> sedoheptulose 1,7-bisphosphate(4-) | intracellular | 4.1.2.-, 4.1.2.13 | CDC7B_2068 | -
MNXR4189_i: ATP:3-phospho-D-glycerate 1-phosphotransferase | 3-phosphonato-D-glyceroyl phosphate(4-) + ADP <-> 3-phospho-D-glycerate + ATP | intracellular | 2.7.2.3 | CDC7B_1303 or MetaCyc_GHGE_1339_MONOMER | -